Metabolic pathways - Drosophila erecta (part 1 of 9)
KEGG pathway der01100
Organism: Drosophila erecta (Eukaryotes > Animals > Insects > Diptera)
Derived from the reference map by orthology, which does not show that the pathway is active here.
Class: Pathway map

Fatty acid biosynthesis, elongation (module M00083, complete in this genome)
Step 1: Acetyl-[acyl-carrier protein] + Malonyl-[acyl-carrier protein] <=> Acetoacetyl-[acp]. Acetyl-[acyl-carrier protein] + Malonyl-[acyl-carrier protein] <=> Acetoacetyl-[acp] + CO2 + Acyl-carrier protein (R04355, EC 2.3.1.179, 2.3.1.85). Catalysed by fatty acid synthase, animal type: FASN1 (6541559), FASN2 (6542433), FASN3 (6543504); 3-oxoacyl-[acyl-carrier-protein] synthase II: 6552782.
Step 2: Acetoacetyl-[acp] <=> (3R)-3-Hydroxybutanoyl-[acyl-carrier protein]. (3R)-3-Hydroxybutanoyl-[acyl-carrier protein] + NADP+ <=> Acetoacetyl-[acp] + NADPH + H+ (R04533, EC 2.3.1.85). Catalysed by fatty acid synthase, animal type: FASN1, FASN2, FASN3.
Step 3: (3R)-3-Hydroxybutanoyl-[acyl-carrier protein] <=> But-2-enoyl-[acyl-carrier protein]. (3R)-3-Hydroxybutanoyl-[acyl-carrier protein] <=> But-2-enoyl-[acyl-carrier protein] + H2O (R04428, EC 2.3.1.85). Catalysed by fatty acid synthase, animal type: FASN1, FASN2, FASN3.
Step 4: But-2-enoyl-[acyl-carrier protein] <=> Butyryl-[acp]. Butyryl-[acp] + NADP+ <=> But-2-enoyl-[acyl-carrier protein] + NADPH + H+ (R04430, EC 2.3.1.85, 1.3.1.-). Catalysed by fatty acid synthase, animal type: FASN1, FASN2, FASN3; mitochondrial enoyl-[acyl-carrier protein] reductase / trans-2-enoyl-CoA reductase: 6549270.
Step 5: Butyryl-[acp] + Malonyl-[acyl-carrier protein] <=> 3-Oxohexanoyl-[acp]. Butyryl-[acp] + Malonyl-[acyl-carrier protein] <=> 3-Oxohexanoyl-[acp] + CO2 + Acyl-carrier protein (R04952, EC 2.3.1.179, 2.3.1.85). Catalysed by fatty acid synthase, animal type: FASN1, FASN2, FASN3; 3-oxoacyl-[acyl-carrier-protein] synthase II: 6552782.
Step 6: 3-Oxohexanoyl-[acp] <=> (3R)-3-Hydroxyhexanoyl-[acyl-carrier protein]. (3R)-3-Hydroxyhexanoyl-[acyl-carrier protein] + NADP+ <=> 3-Oxohexanoyl-[acp] + NADPH + H+ (R04953, EC 2.3.1.85). Catalysed by fatty acid synthase, animal type: FASN1, FASN2, FASN3.
Step 7: (3R)-3-Hydroxyhexanoyl-[acyl-carrier protein] <=> trans-Hex-2-enoyl-[acp]. (3R)-3-Hydroxyhexanoyl-[acyl-carrier protein] <=> trans-Hex-2-enoyl-[acp] + H2O (R04954, EC 2.3.1.85). Catalysed by fatty acid synthase, animal type: FASN1, FASN2, FASN3.
Step 8: trans-Hex-2-enoyl-[acp] <=> Hexanoyl-[acp]. Hexanoyl-[acp] + NADP+ <=> trans-Hex-2-enoyl-[acp] + NADPH + H+ (R04956, EC 2.3.1.85, 1.3.1.-). Catalysed by fatty acid synthase, animal type: FASN1, FASN2, FASN3; mitochondrial enoyl-[acyl-carrier protein] reductase / trans-2-enoyl-CoA reductase: 6549270.
Step 9: Hexanoyl-[acp] + Malonyl-[acyl-carrier protein] <=> 3-Oxooctanoyl-[acp]. Hexanoyl-[acp] + Malonyl-[acyl-carrier protein] <=> 3-Oxooctanoyl-[acp] + CO2 + Acyl-carrier protein (R04957, EC 2.3.1.179, 2.3.1.85). Catalysed by fatty acid synthase, animal type: FASN1, FASN2, FASN3; 3-oxoacyl-[acyl-carrier-protein] synthase II: 6552782.
Step 10: 3-Oxooctanoyl-[acp] <=> (3R)-3-Hydroxyoctanoyl-[acyl-carrier protein]. (3R)-3-Hydroxyoctanoyl-[acyl-carrier protein] + NADP+ <=> 3-Oxooctanoyl-[acp] + NADPH + H+ (R04536, EC 2.3.1.85). Catalysed by fatty acid synthase, animal type: FASN1, FASN2, FASN3.
Step 11: (3R)-3-Hydroxyoctanoyl-[acyl-carrier protein] <=> trans-Oct-2-enoyl-[acp]. (3R)-3-Hydroxyoctanoyl-[acyl-carrier protein] <=> trans-Oct-2-enoyl-[acp] + H2O (R04537, EC 2.3.1.85). Catalysed by fatty acid synthase, animal type: FASN1, FASN2, FASN3.
Step 12: trans-Oct-2-enoyl-[acp] <=> Octanoyl-[acp]. Octanoyl-[acp] + NADP+ <=> trans-Oct-2-enoyl-[acp] + NADPH + H+ (R04959, EC 2.3.1.85, 1.3.1.-). Catalysed by fatty acid synthase, animal type: FASN1, FASN2, FASN3; mitochondrial enoyl-[acyl-carrier protein] reductase / trans-2-enoyl-CoA reductase: 6549270.
Step 13: Octanoyl-[acp] + Malonyl-[acyl-carrier protein] <=> 3-Oxodecanoyl-[acp]. Octanoyl-[acp] + Malonyl-[acyl-carrier protein] <=> 3-Oxodecanoyl-[acp] + CO2 + Acyl-carrier protein (R04960, EC 2.3.1.179, 2.3.1.85). Catalysed by fatty acid synthase, animal type: FASN1, FASN2, FASN3; 3-oxoacyl-[acyl-carrier-protein] synthase II: 6552782.
Step 14: 3-Oxodecanoyl-[acp] <=> (3R)-3-Hydroxydecanoyl-[acyl-carrier protein]. (3R)-3-Hydroxydecanoyl-[acyl-carrier protein] + NADP+ <=> 3-Oxodecanoyl-[acp] + NADPH (R04534, EC 2.3.1.85). Catalysed by fatty acid synthase, animal type: FASN1, FASN2, FASN3.
Step 15: (3R)-3-Hydroxydecanoyl-[acyl-carrier protein] <=> trans-Dec-2-enoyl-[acp]. (3R)-3-Hydroxydecanoyl-[acyl-carrier protein] <=> trans-Dec-2-enoyl-[acp] + H2O (R04535, EC 2.3.1.85). Catalysed by fatty acid synthase, animal type: FASN1, FASN2, FASN3.
Step 16: trans-Dec-2-enoyl-[acp] <=> Decanoyl-[acp]. Decanoyl-[acp] + NADP+ <=> trans-Dec-2-enoyl-[acp] + NADPH + H+ (R04962, EC 2.3.1.85, 1.3.1.-). Catalysed by fatty acid synthase, animal type: FASN1, FASN2, FASN3; mitochondrial enoyl-[acyl-carrier protein] reductase / trans-2-enoyl-CoA reductase: 6549270.
Step 17: Decanoyl-[acp] + Malonyl-[acyl-carrier protein] <=> 3-Oxododecanoyl-[acp]. Decanoyl-[acp] + Malonyl-[acyl-carrier protein] <=> 3-Oxododecanoyl-[acp] + CO2 + Acyl-carrier protein (R04963, EC 2.3.1.179, 2.3.1.85). Catalysed by fatty acid synthase, animal type: FASN1, FASN2, FASN3; 3-oxoacyl-[acyl-carrier-protein] synthase II: 6552782.
Step 18: 3-Oxododecanoyl-[acp] <=> (3R)-3-Hydroxydodecanoyl-[acyl-carrier protein]. (3R)-3-Hydroxydodecanoyl-[acyl-carrier protein] + NADP+ <=> 3-Oxododecanoyl-[acp] + NADPH + H+ (R04964, EC 2.3.1.85). Catalysed by fatty acid synthase, animal type: FASN1, FASN2, FASN3.
Step 19: (3R)-3-Hydroxydodecanoyl-[acyl-carrier protein] <=> trans-Dodec-2-enoyl-[acp]. (3R)-3-Hydroxydodecanoyl-[acyl-carrier protein] <=> trans-Dodec-2-enoyl-[acp] + H2O (R04965, EC 2.3.1.85). Catalysed by fatty acid synthase, animal type: FASN1, FASN2, FASN3.
Step 20: trans-Dodec-2-enoyl-[acp] <=> Dodecanoyl-[acyl-carrier protein]. Dodecanoyl-[acyl-carrier protein] + NADP+ <=> trans-Dodec-2-enoyl-[acp] + NADPH + H+ (R04725, EC 2.3.1.85, 1.3.1.-). Catalysed by fatty acid synthase, animal type: FASN1, FASN2, FASN3; mitochondrial enoyl-[acyl-carrier protein] reductase / trans-2-enoyl-CoA reductase: 6549270.
Step 21: Dodecanoyl-[acyl-carrier protein] + Malonyl-[acyl-carrier protein] <=> 3-Oxotetradecanoyl-[acp]. Dodecanoyl-[acyl-carrier protein] + Malonyl-[acyl-carrier protein] <=> 3-Oxotetradecanoyl-[acp] + CO2 + Acyl-carrier protein (R04726, EC 2.3.1.179, 2.3.1.85). Catalysed by fatty acid synthase, animal type: FASN1, FASN2, FASN3; 3-oxoacyl-[acyl-carrier-protein] synthase II: 6552782.
Step 22: 3-Oxotetradecanoyl-[acp] <=> (3R)-3-Hydroxytetradecanoyl-[acyl-carrier protein]. (3R)-3-Hydroxytetradecanoyl-[acyl-carrier protein] + NADP+ <=> 3-Oxotetradecanoyl-[acp] + NADPH + H+ (R04566, EC 2.3.1.85). Catalysed by fatty acid synthase, animal type: FASN1, FASN2, FASN3.
Step 23: (3R)-3-Hydroxytetradecanoyl-[acyl-carrier protein] <=> trans-Tetradec-2-enoyl-[acp]. (3R)-3-Hydroxytetradecanoyl-[acyl-carrier protein] <=> trans-Tetradec-2-enoyl-[acp] + H2O (R04568, EC 2.3.1.85). Catalysed by fatty acid synthase, animal type: FASN1, FASN2, FASN3.
Step 24: trans-Tetradec-2-enoyl-[acp] <=> Tetradecanoyl-[acp]. Tetradecanoyl-[acp] + NADP+ <=> trans-Tetradec-2-enoyl-[acp] + NADPH + H+ (R04967, EC 2.3.1.85, 1.3.1.-). Catalysed by fatty acid synthase, animal type: FASN1, FASN2, FASN3; mitochondrial enoyl-[acyl-carrier protein] reductase / trans-2-enoyl-CoA reductase: 6549270.
Step 25: Tetradecanoyl-[acp] + Malonyl-[acyl-carrier protein] <=> 3-Oxohexadecanoyl-[acp]. Tetradecanoyl-[acp] + Malonyl-[acyl-carrier protein] <=> 3-Oxohexadecanoyl-[acp] + CO2 + Acyl-carrier protein (R04968, EC 2.3.1.179, 2.3.1.85). Catalysed by fatty acid synthase, animal type: FASN1, FASN2, FASN3; 3-oxoacyl-[acyl-carrier-protein] synthase II: 6552782.
Step 26: 3-Oxohexadecanoyl-[acp] <=> (3R)-3-Hydroxypalmitoyl-[acyl-carrier protein]. (3R)-3-Hydroxypalmitoyl-[acyl-carrier protein] + NADP+ <=> 3-Oxohexadecanoyl-[acp] + NADPH + H+ (R04543, EC 2.3.1.85). Catalysed by fatty acid synthase, animal type: FASN1, FASN2, FASN3.
Step 27: (3R)-3-Hydroxypalmitoyl-[acyl-carrier protein] <=> trans-Hexadec-2-enoyl-[acp]. (3R)-3-Hydroxypalmitoyl-[acyl-carrier protein] <=> trans-Hexadec-2-enoyl-[acp] + H2O (R04544, EC 2.3.1.85). Catalysed by fatty acid synthase, animal type: FASN1, FASN2, FASN3.
Step 28: trans-Hexadec-2-enoyl-[acp] <=> Hexadecanoyl-[acp]. Hexadecanoyl-[acp] + NADP+ <=> trans-Hexadec-2-enoyl-[acp] + NADPH + H+ (R04970, EC 2.3.1.85, 1.3.1.-). Catalysed by fatty acid synthase, animal type: FASN1, FASN2, FASN3; mitochondrial enoyl-[acyl-carrier protein] reductase / trans-2-enoyl-CoA reductase: 6549270.

beta-Oxidation (module M00087, complete in this genome)
Step 1: Palmitoyl-CoA <=> trans-Hexadec-2-enoyl-CoA. Palmitoyl-CoA + FAD <=> trans-Hexadec-2-enoyl-CoA + FADH2 (R01279, EC 1.3.3.6, 1.3.8.7, 1.3.8.9). Catalysed by acyl-CoA oxidase: Acox3 (6541467), ACOX1 (6546662), Acox57D-p (6547971), Acox57D-d (6547972), 6549492, 6551554; acyl-CoA dehydrogenase: Mcad (6543839); very long chain acyl-CoA dehydrogenase: Acadvl (6547331).
Step 2: trans-Hexadec-2-enoyl-CoA <=> (S)-3-Hydroxyhexadecanoyl-CoA. (S)-3-Hydroxyhexadecanoyl-CoA <=> trans-Hexadec-2-enoyl-CoA + H2O (R04738, EC 4.2.1.17). Catalysed by enoyl-CoA hydratase: Echs1 (6549156); enoyl-CoA hydratase / long-chain 3-hydroxyacyl-CoA dehydrogenase: Mtpalpha (6541344).
Step 3: (S)-3-Hydroxyhexadecanoyl-CoA <=> 3-Oxopalmitoyl-CoA. (S)-3-Hydroxyhexadecanoyl-CoA + NAD+ <=> 3-Oxopalmitoyl-CoA + NADH + H+ (R04737, EC 1.1.1.211). Catalysed by enoyl-CoA hydratase / long-chain 3-hydroxyacyl-CoA dehydrogenase: Mtpalpha.
Step 4: 3-Oxopalmitoyl-CoA <=> Tetradecanoyl-CoA + Acetyl-CoA. Tetradecanoyl-CoA + Acetyl-CoA <=> CoA + 3-Oxopalmitoyl-CoA (R03991, EC 2.3.1.16). Catalysed by acetyl-CoA acyltransferase 2: yip2 (6541725); acetyl-CoA acyltransferase: Mtpbeta (6548203).
Step 5: Tetradecanoyl-CoA <=> trans-Tetradec-2-enoyl-CoA. Tetradecanoyl-CoA + FAD <=> trans-Tetradec-2-enoyl-CoA + FADH2 (R03990, EC 1.3.3.6, 1.3.8.7, 1.3.8.9). Catalysed by acyl-CoA oxidase: Acox3, ACOX1, Acox57D-p, Acox57D-d, 6549492, 6551554; acyl-CoA dehydrogenase: Mcad; very long chain acyl-CoA dehydrogenase: Acadvl.
Step 6: trans-Tetradec-2-enoyl-CoA <=> (S)-3-Hydroxytetradecanoyl-CoA. (S)-3-Hydroxytetradecanoyl-CoA <=> trans-Tetradec-2-enoyl-CoA + H2O (R04740, EC 4.2.1.17). Catalysed by enoyl-CoA hydratase: Echs1; enoyl-CoA hydratase / long-chain 3-hydroxyacyl-CoA dehydrogenase: Mtpalpha.
Step 7: (S)-3-Hydroxytetradecanoyl-CoA <=> 3-Oxotetradecanoyl-CoA. (S)-3-Hydroxytetradecanoyl-CoA + NAD+ <=> 3-Oxotetradecanoyl-CoA + NADH (R04739, EC 1.1.1.211). Catalysed by enoyl-CoA hydratase / long-chain 3-hydroxyacyl-CoA dehydrogenase: Mtpalpha.
Step 8: 3-Oxotetradecanoyl-CoA <=> Lauroyl-CoA + Acetyl-CoA. Lauroyl-CoA + Acetyl-CoA <=> CoA + 3-Oxotetradecanoyl-CoA (R03858, EC 2.3.1.16). Catalysed by acetyl-CoA acyltransferase 2: yip2; acetyl-CoA acyltransferase: Mtpbeta.
Step 9: Lauroyl-CoA <=> 2-trans-Dodecenoyl-CoA. Lauroyl-CoA + FAD <=> 2-trans-Dodecenoyl-CoA + FADH2 (R03857, EC 1.3.3.6, 1.3.8.7). Catalysed by acyl-CoA oxidase: Acox3, ACOX1, Acox57D-p, Acox57D-d, 6549492, 6551554; acyl-CoA dehydrogenase: Mcad.
Step 10: 2-trans-Dodecenoyl-CoA <=> (S)-3-Hydroxydodecanoyl-CoA. (S)-3-Hydroxydodecanoyl-CoA <=> 2-trans-Dodecenoyl-CoA + H2O (R04170, EC 4.2.1.17). Catalysed by enoyl-CoA hydratase: Echs1; enoyl-CoA hydratase / long-chain 3-hydroxyacyl-CoA dehydrogenase: Mtpalpha.
Step 11: (S)-3-Hydroxydodecanoyl-CoA <=> 3-Oxododecanoyl-CoA. (S)-3-Hydroxydodecanoyl-CoA + NAD+ <=> 3-Oxododecanoyl-CoA + NADH + H+ (R04741, EC 1.1.1.211). Catalysed by enoyl-CoA hydratase / long-chain 3-hydroxyacyl-CoA dehydrogenase: Mtpalpha.
Step 12: 3-Oxododecanoyl-CoA <=> Decanoyl-CoA + Acetyl-CoA. Decanoyl-CoA + Acetyl-CoA <=> CoA + 3-Oxododecanoyl-CoA (R04742, EC 2.3.1.16). Catalysed by acetyl-CoA acyltransferase 2: yip2; acetyl-CoA acyltransferase: Mtpbeta.
Step 13: Decanoyl-CoA <=> trans-Dec-2-enoyl-CoA. Decanoyl-CoA + FAD <=> trans-Dec-2-enoyl-CoA + FADH2 (R04754, EC 1.3.3.6, 1.3.8.7). Catalysed by acyl-CoA oxidase: Acox3, ACOX1, Acox57D-p, Acox57D-d, 6549492, 6551554; acyl-CoA dehydrogenase: Mcad.
Step 14: trans-Dec-2-enoyl-CoA <=> (S)-Hydroxydecanoyl-CoA. (S)-Hydroxydecanoyl-CoA <=> trans-Dec-2-enoyl-CoA + H2O (R04744, EC 4.2.1.17). Catalysed by enoyl-CoA hydratase: Echs1; enoyl-CoA hydratase / long-chain 3-hydroxyacyl-CoA dehydrogenase: Mtpalpha.
Step 15: (S)-Hydroxydecanoyl-CoA <=> 3-Oxodecanoyl-CoA. (S)-Hydroxydecanoyl-CoA + NAD+ <=> 3-Oxodecanoyl-CoA + NADH + H+ (R04743, EC 1.1.1.211). Catalysed by enoyl-CoA hydratase / long-chain 3-hydroxyacyl-CoA dehydrogenase: Mtpalpha.
Step 16: 3-Oxodecanoyl-CoA <=> Octanoyl-CoA + Acetyl-CoA. Octanoyl-CoA + Acetyl-CoA <=> CoA + 3-Oxodecanoyl-CoA (R03778, EC 2.3.1.16). Catalysed by acetyl-CoA acyltransferase 2: yip2; acetyl-CoA acyltransferase: Mtpbeta.
Step 17: Octanoyl-CoA <=> trans-Oct-2-enoyl-CoA. Octanoyl-CoA + FAD <=> trans-Oct-2-enoyl-CoA + FADH2 (R03777, EC 1.3.3.6, 1.3.8.7). Catalysed by acyl-CoA oxidase: Acox3, ACOX1, Acox57D-p, Acox57D-d, 6549492, 6551554; acyl-CoA dehydrogenase: Mcad.
Step 18: trans-Oct-2-enoyl-CoA <=> (S)-3-Hydroxyoctanoyl-CoA. (S)-3-Hydroxyoctanoyl-CoA <=> trans-Oct-2-enoyl-CoA + H2O (R04746, EC 4.2.1.17). Catalysed by enoyl-CoA hydratase: Echs1; enoyl-CoA hydratase / long-chain 3-hydroxyacyl-CoA dehydrogenase: Mtpalpha.
Step 19: (S)-3-Hydroxyoctanoyl-CoA <=> 3-Oxooctanoyl-CoA. (S)-3-Hydroxyoctanoyl-CoA + NAD+ <=> 3-Oxooctanoyl-CoA + NADH + H+ (R04745, EC 1.1.1.211). Catalysed by enoyl-CoA hydratase / long-chain 3-hydroxyacyl-CoA dehydrogenase: Mtpalpha.
Step 20: 3-Oxooctanoyl-CoA <=> Hexanoyl-CoA + Acetyl-CoA. Hexanoyl-CoA + Acetyl-CoA <=> CoA + 3-Oxooctanoyl-CoA (R04747, EC 2.3.1.16). Catalysed by acetyl-CoA acyltransferase 2: yip2; acetyl-CoA acyltransferase: Mtpbeta.
Step 21: Hexanoyl-CoA <=> trans-Hex-2-enoyl-CoA. Hexanoyl-CoA + FAD <=> trans-Hex-2-enoyl-CoA + FADH2 (R04751, EC 1.3.3.6, 1.3.8.1, 1.3.8.5, 1.3.8.7). Catalysed by acyl-CoA oxidase: Acox3, ACOX1, Acox57D-p, Acox57D-d, 6549492, 6551554; butyryl-CoA dehydrogenase: Arc42 (6553940), 6554098; acyl-CoA dehydrogenase: Mcad; short-chain 2-methylacyl-CoA dehydrogenase: 6545091.
Step 22: trans-Hex-2-enoyl-CoA <=> (S)-Hydroxyhexanoyl-CoA. (S)-Hydroxyhexanoyl-CoA <=> trans-Hex-2-enoyl-CoA + H2O (R04749, EC 4.2.1.17). Catalysed by enoyl-CoA hydratase: Echs1; enoyl-CoA hydratase / long-chain 3-hydroxyacyl-CoA dehydrogenase: Mtpalpha.
Step 23: (S)-Hydroxyhexanoyl-CoA <=> 3-Oxohexanoyl-CoA. (S)-Hydroxyhexanoyl-CoA + NAD+ <=> 3-Oxohexanoyl-CoA + NADH + H+ (R04748, EC 1.1.1.211). Catalysed by enoyl-CoA hydratase / long-chain 3-hydroxyacyl-CoA dehydrogenase: Mtpalpha.
Step 24: 3-Oxohexanoyl-CoA <=> Butanoyl-CoA + Acetyl-CoA. Acetyl-CoA + Butanoyl-CoA <=> CoA + 3-Oxohexanoyl-CoA (R01177, EC 2.3.1.16, 2.3.1.9). Catalysed by acetyl-CoA C-acetyltransferase: Acat2 (6545581), Acat1 (6551506); acetyl-CoA acyltransferase 2: yip2; acetyl-CoA acyltransferase: Mtpbeta.
Step 25: Butanoyl-CoA <=> Crotonoyl-CoA. Butanoyl-CoA + FAD <=> FADH2 + Crotonoyl-CoA (R01175, EC 1.3.3.6, 1.3.8.1, 1.3.8.7). Catalysed by acyl-CoA oxidase: Acox3, ACOX1, Acox57D-p, Acox57D-d, 6549492, 6551554; butyryl-CoA dehydrogenase: Arc42, 6554098; acyl-CoA dehydrogenase: Mcad; short-chain 2-methylacyl-CoA dehydrogenase: 6545091.
Step 26: Crotonoyl-CoA <=> (S)-3-Hydroxybutanoyl-CoA. (S)-3-Hydroxybutanoyl-CoA <=> Crotonoyl-CoA + H2O (R03026, EC 4.2.1.17). Catalysed by enoyl-CoA hydratase: Echs1; enoyl-CoA hydratase / long-chain 3-hydroxyacyl-CoA dehydrogenase: Mtpalpha.
Step 27: (S)-3-Hydroxybutanoyl-CoA <=> Acetoacetyl-CoA. Reaction R01975. No gene is listed for this step.
Step 28: Acetoacetyl-CoA <=> Acetyl-CoA. 2 Acetyl-CoA <=> CoA + Acetoacetyl-CoA (R00238, EC 2.3.1.16, 2.3.1.9). Catalysed by acetyl-CoA C-acetyltransferase: Acat2, Acat1; acetyl-CoA acyltransferase 2: yip2; acetyl-CoA acyltransferase: Mtpbeta.

Fatty acid elongation in mitochondria (module M00085, complete in this genome)
Step 1: Acyl-CoA + Acetyl-CoA => 3-Oxoacyl-CoA. Acyl-CoA + Acetyl-CoA <=> CoA + 3-Oxoacyl-CoA (R00391, EC 2.3.1.16). Catalysed by acetyl-CoA acyltransferase 2: yip2; acetyl-CoA acyltransferase: Mtpbeta.
Step 2: 3-Oxoacyl-CoA => (3S)-3-Hydroxyacyl-CoA. (3S)-3-Hydroxyacyl-CoA + NAD+ <=> 3-Oxoacyl-CoA + NADH + H+ (R01778, EC 1.1.1.211). Catalysed by enoyl-CoA hydratase / long-chain 3-hydroxyacyl-CoA dehydrogenase: Mtpalpha.
Step 3: (3S)-3-Hydroxyacyl-CoA => trans-2,3-Dehydroacyl-CoA. (3S)-3-Hydroxyacyl-CoA <=> trans-2,3-Dehydroacyl-CoA + H2O (R02685, EC 4.2.1.17). Catalysed by enoyl-CoA hydratase: Echs1; enoyl-CoA hydratase / long-chain 3-hydroxyacyl-CoA dehydrogenase: Mtpalpha.
Step 4: trans-2,3-Dehydroacyl-CoA => Acyl-CoA. Acyl-CoA + NADP+ <=> trans-2,3-Dehydroacyl-CoA + NADPH + H+ (R07162, EC 1.3.1.38). Catalysed by mitochondrial enoyl-[acyl-carrier protein] reductase / trans-2-enoyl-CoA reductase: 6549270.
Step 5: From the substrate of step 1: Butanoyl-CoA + Acetyl-CoA <=> 3-Oxohexanoyl-CoA. Reaction R01177 (Acat2, Acat1, yip2, Mtpbeta), as in step 24 of module M00087.
Step 6: 3-Oxohexanoyl-CoA <=> (S)-Hydroxyhexanoyl-CoA. Reaction R04748 (Mtpalpha), as in step 23 of module M00087.
Step 7: (S)-Hydroxyhexanoyl-CoA <=> trans-Hex-2-enoyl-CoA. Reaction R04749 (Echs1, Mtpalpha), as in step 22 of module M00087.
Step 8: trans-Hex-2-enoyl-CoA <=> Hexanoyl-CoA. trans-Hex-2-enoyl-CoA + NADPH + H+ <=> Hexanoyl-CoA + NADP+ (R06985, EC 1.3.1.38). Catalysed by mitochondrial enoyl-[acyl-carrier protein] reductase / trans-2-enoyl-CoA reductase: 6549270.
Step 9: Hexanoyl-CoA + Acetyl-CoA <=> 3-Oxooctanoyl-CoA. Reaction R04747 (yip2, Mtpbeta), as in step 20 of module M00087.
Step 10: 3-Oxooctanoyl-CoA <=> (S)-3-Hydroxyoctanoyl-CoA. Reaction R04745 (Mtpalpha), as in step 19 of module M00087.
Step 11: (S)-3-Hydroxyoctanoyl-CoA <=> trans-Oct-2-enoyl-CoA. Reaction R04746 (Echs1, Mtpalpha), as in step 18 of module M00087.
Step 12: trans-Oct-2-enoyl-CoA <=> Octanoyl-CoA. Octanoyl-CoA + NADP+ <=> trans-Oct-2-enoyl-CoA + NADPH + H+ (R03776, EC 1.3.1.38). Catalysed by mitochondrial enoyl-[acyl-carrier protein] reductase / trans-2-enoyl-CoA reductase: 6549270.
Step 13: Octanoyl-CoA + Acetyl-CoA <=> 3-Oxodecanoyl-CoA. Reaction R03778 (yip2, Mtpbeta), as in step 16 of module M00087.
Step 14: 3-Oxodecanoyl-CoA <=> (S)-Hydroxydecanoyl-CoA. Reaction R04743 (Mtpalpha), as in step 15 of module M00087.
Step 15: (S)-Hydroxydecanoyl-CoA <=> trans-Dec-2-enoyl-CoA. Reaction R04744 (Echs1, Mtpalpha), as in step 14 of module M00087.
Step 16: trans-Dec-2-enoyl-CoA <=> Decanoyl-CoA. Decanoyl-CoA + NADP+ <=> trans-Dec-2-enoyl-CoA + NADPH + H+ (R04753, EC 1.3.1.38). Catalysed by mitochondrial enoyl-[acyl-carrier protein] reductase / trans-2-enoyl-CoA reductase: 6549270.
Step 17: Decanoyl-CoA + Acetyl-CoA <=> 3-Oxododecanoyl-CoA. Reaction R04742 (yip2, Mtpbeta), as in step 12 of module M00087.
Step 18: 3-Oxododecanoyl-CoA <=> (S)-3-Hydroxydodecanoyl-CoA. Reaction R04741 (Mtpalpha), as in step 11 of module M00087.
Step 19: (S)-3-Hydroxydodecanoyl-CoA <=> 2-trans-Dodecenoyl-CoA. Reaction R04170 (Echs1, Mtpalpha), as in step 10 of module M00087.
Step 20: 2-trans-Dodecenoyl-CoA <=> Lauroyl-CoA. Lauroyl-CoA + NADP+ <=> 2-trans-Dodecenoyl-CoA + NADPH + H+ (R03856, EC 1.3.1.38). Catalysed by mitochondrial enoyl-[acyl-carrier protein] reductase / trans-2-enoyl-CoA reductase: 6549270.
Step 21: Lauroyl-CoA + Acetyl-CoA <=> 3-Oxotetradecanoyl-CoA. Reaction R03858 (yip2, Mtpbeta), as in step 8 of module M00087.
Step 22: 3-Oxotetradecanoyl-CoA <=> (S)-3-Hydroxytetradecanoyl-CoA. Reaction R04739 (Mtpalpha), as in step 7 of module M00087.
Step 23: (S)-3-Hydroxytetradecanoyl-CoA <=> trans-Tetradec-2-enoyl-CoA. Reaction R04740 (Echs1, Mtpalpha), as in step 6 of module M00087.
Step 24: trans-Tetradec-2-enoyl-CoA <=> Tetradecanoyl-CoA. Tetradecanoyl-CoA + NADP+ <=> trans-Tetradec-2-enoyl-CoA + NADPH + H+ (R03989, EC 1.3.1.38). Catalysed by mitochondrial enoyl-[acyl-carrier protein] reductase / trans-2-enoyl-CoA reductase: 6549270.
Step 25: Tetradecanoyl-CoA + Acetyl-CoA <=> 3-Oxopalmitoyl-CoA. Reaction R03991 (yip2, Mtpbeta), as in step 4 of module M00087.
Step 26: 3-Oxopalmitoyl-CoA <=> (S)-3-Hydroxyhexadecanoyl-CoA. Reaction R04737 (Mtpalpha), as in step 3 of module M00087.
Step 27: (S)-3-Hydroxyhexadecanoyl-CoA <=> trans-Hexadec-2-enoyl-CoA. Reaction R04738 (Echs1, Mtpalpha), as in step 2 of module M00087.
Step 28: trans-Hexadec-2-enoyl-CoA <=> Palmitoyl-CoA. Palmitoyl-CoA + NADP+ <=> trans-Hexadec-2-enoyl-CoA + NADPH + H+ (R01278, EC 1.3.1.38). Catalysed by mitochondrial enoyl-[acyl-carrier protein] reductase / trans-2-enoyl-CoA reductase: 6549270.

N-glycan precursor biosynthesis (module M00055, complete in this genome)
Step 1: Dolichyl phosphate <=> N-Acetyl-D-glucosaminyldiphosphodolichol. UDP-N-acetyl-alpha-D-glucosamine + Dolichyl phosphate <=> UMP + N-Acetyl-D-glucosaminyldiphosphodolichol (R05969, EC 2.7.8.15). Catalysed by UDP-N-acetylglucosamine--dolichyl-phosphate N-acetylglucosaminephosphotransferase: Alg7 (6542137).
Step 2: N-Acetyl-D-glucosaminyldiphosphodolichol <=> N,N'-Chitobiosyldiphosphodolichol. UDP-N-acetyl-D-glucosamine + N-Acetyl-D-glucosaminyldiphosphodolichol <=> UDP + N,N'-Chitobiosyldiphosphodolichol (R05970, EC 2.4.1.141). Catalysed by beta-1,4-N-acetylglucosaminyltransferase: Alg13 (6555060); beta-1,4-N-acetylglucosaminyltransferase: Alg14 (6550825).
Step 3: N,N'-Chitobiosyldiphosphodolichol <=> (GlcNAc)2 (Man)1 (PP-Dol)1. GDP-D-mannose + N,N'-Chitobiosyldiphosphodolichol <=> GDP + G00003 (R05972, EC 2.4.1.142). Catalysed by beta-1,4-mannosyltransferase: Alg1 (6551888).
Step 4: (GlcNAc)2 (Man)1 (PP-Dol)1 <=> (GlcNAc)2 (Man)2 (PP-Dol)1. GDP-D-mannose + G00003 <=> GDP + G00004 (R05973, EC 2.4.1.132). Catalysed by alpha-1,3/alpha-1,6-mannosyltransferase: Alg2 (6543647).
Step 5: (GlcNAc)2 (Man)2 (PP-Dol)1 <=> (GlcNAc)2 (Man)3 (PP-Dol)1. GDP-D-mannose + G00004 <=> GDP + G00005 (R06238, EC 2.4.1.257). Catalysed by alpha-1,3/alpha-1,6-mannosyltransferase: Alg2.
Step 6: (GlcNAc)2 (Man)3 (PP-Dol)1 <=> (GlcNAc)2 (Man)4 (PP-Dol)1. G00005 + GDP-D-mannose <=> G10526 + GDP (R06127, EC 2.4.1.131). Catalysed by alpha-1,2-mannosyltransferase: Alg11 (6543925).
Step 7: (GlcNAc)2 (Man)4 (PP-Dol)1 <=> (GlcNAc)2 (Man)5 (PP-Dol)1. G10526 + GDP-D-mannose <=> G00006 + GDP (R06128, EC 2.4.1.131). Catalysed by alpha-1,2-mannosyltransferase: Alg11.
Step 8: (GlcNAc)2 (Man)5 (PP-Dol)1 <=> (GlcNAc)2 (Man)6 (PP-Dol)1. Dolichyl phosphate D-mannose + G00006 <=> Dolichyl phosphate + G10595 (R06258, EC 2.4.1.258). Catalysed by alpha-1,3-mannosyltransferase: Alg3 (6547893).
Step 9: (GlcNAc)2 (Man)6 (PP-Dol)1 <=> (GlcNAc)2 (Man)7 (PP-Dol)1. Dolichyl phosphate D-mannose + G10595 <=> Dolichyl phosphate + G10596 (R06259, EC 2.4.1.259). Catalysed by alpha-1,2-mannosyltransferase: Alg9 (6555385).
Step 10: (GlcNAc)2 (Man)7 (PP-Dol)1 <=> (GlcNAc)2 (Man)8 (PP-Dol)1. Dolichyl phosphate D-mannose + G10596 <=> Dolichyl phosphate + G10597 (R06260, EC 2.4.1.260). Catalysed by alpha-1,6-mannosyltransferase: Alg12 (6552279).
Step 11: (GlcNAc)2 (Man)8 (PP-Dol)1 <=> (GlcNAc)2 (Man)9 (PP-Dol)1. Dolichyl phosphate D-mannose + G10597 <=> Dolichyl phosphate + G00007 (R06261, EC 2.4.1.261). Catalysed by alpha-1,2-mannosyltransferase: Alg9.
Step 12: From the substrate of step 1: Dolichyl phosphate <=> Dolichyl beta-D-glucosyl phosphate. UDP-glucose + Dolichyl phosphate <=> UDP + Dolichyl beta-D-glucosyl phosphate (R01005, EC 2.4.1.117). Catalysed by dolichyl-phosphate beta-glucosyltransferase: wol (6543514).
Step 13: Dolichyl beta-D-glucosyl phosphate + (GlcNAc)2 (Man)9 (PP-Dol)1 <=> (Glc)1 (GlcNAc)2 (Man)9 (PP-Dol)1. Dolichyl D-glucosyl phosphate + G00007 <=> Dolichyl phosphate + G10598 (R06262, EC 2.4.1.267). Catalysed by alpha-1,3-glucosyltransferase: gny (6541556).
Step 14: (Glc)1 (GlcNAc)2 (Man)9 (PP-Dol)1 <=> (Glc)2 (GlcNAc)2 (Man)9 (PP-Dol)1. Dolichyl D-glucosyl phosphate + G10598 <=> Dolichyl phosphate + G10599 (R06263, EC 2.4.1.265). Catalysed by alpha-1,3-glucosyltransferase: xit (6551641).
Step 15: (Glc)2 (GlcNAc)2 (Man)9 (PP-Dol)1 <=> (Glc)3 (GlcNAc)2 (Man)9 (PP-Dol)1. Dolichyl D-glucosyl phosphate + G10599 <=> Dolichyl phosphate + G00008 (R06264, EC 2.4.1.256). Catalysed by alpha-1,2-glucosyltransferase: Alg10 (6543808).

Citrate cycle (TCA cycle, Krebs cycle) (module M00009, complete in this genome)
Step 1: Acetyl-CoA + Oxaloacetate <=> Citrate. Citrate + CoA <=> Acetyl-CoA + H2O + Oxaloacetate (R00351, EC 2.3.3.1). Catalysed by citrate synthase: kdn (6551377), 6553869.
Step 2: Citrate <=> Isocitrate. Citrate <=> cis-Aconitate + H2O (R01325, EC 4.2.1.3). Catalysed by aconitate hydratase: mAcon1 (6548800), mAcon2 (6551895), Irp-1B (6552028), Irp-1A (6554799). Then: Isocitrate <=> cis-Aconitate + H2O (R01900, EC 4.2.1.3). Catalysed by aconitate hydratase: mAcon1, mAcon2, Irp-1B, Irp-1A. Alternatively: Citrate <=> Isocitrate (R01324, EC 4.2.1.3). Catalysed by aconitate hydratase: mAcon1, mAcon2, Irp-1B, Irp-1A.
Step 3: Isocitrate <=> 2-Oxoglutarate. Isocitrate + NADP+ <=> Oxalosuccinate + NADPH + H+ (R01899, EC 1.1.1.42). Catalysed by isocitrate dehydrogenase: Idh (6545662). Then: Oxalosuccinate <=> 2-Oxoglutarate + CO2 (R00268, EC 1.1.1.42). Catalysed by isocitrate dehydrogenase: Idh. Alternatively: Isocitrate + NADP+ <=> 2-Oxoglutarate + CO2 + NADPH + H+ (R00267, EC 1.1.1.42). Catalysed by isocitrate dehydrogenase: Idh. Alternatively: Isocitrate + NAD+ <=> 2-Oxoglutarate + CO2 + NADH + H+ (R00709, EC 1.1.1.41). Catalysed by isocitrate dehydrogenase (NAD+): 26526064, 6548093, 6548659, Idh3a (6550350), Idh3g (6554575), Idh3b (6555419).
Step 4: 2-Oxoglutarate + Enzyme N6-(lipoyl)lysine => [Dihydrolipoyllysine-residue succinyltransferase] S-succinyldihydrolipoyllysine. 2-Oxoglutarate + Thiamin diphosphate <=> 3-Carboxy-1-hydroxypropyl-ThPP + CO2 (R00621, EC 1.2.4.2). Catalysed by 2-oxoglutarate dehydrogenase E1 component: Nc73EF (6543916), 6545608. Then: 3-Carboxy-1-hydroxypropyl-ThPP + Enzyme N6-(lipoyl)lysine <=> [Dihydrolipoyllysine-residue succinyltransferase] S-succinyldihydrolipoyllysine + Thiamin diphosphate (R03316, EC 1.2.4.2). Catalysed by 2-oxoglutarate dehydrogenase E1 component: Nc73EF, 6545608. Alternatively: 2-Oxoglutarate + Enzyme N6-(lipoyl)lysine <=> [Dihydrolipoyllysine-residue succinyltransferase] S-succinyldihydrolipoyllysine + CO2 (R01700, EC 1.2.4.2). Catalysed by 2-oxoglutarate dehydrogenase E1 component: Nc73EF, 6545608.
Step 5: [Dihydrolipoyllysine-residue succinyltransferase] S-succinyldihydrolipoyllysine => Succinyl-CoA + Enzyme N6-(dihydrolipoyl)lysine. Succinyl-CoA + Enzyme N6-(dihydrolipoyl)lysine <=> CoA + [Dihydrolipoyllysine-residue succinyltransferase] S-succinyldihydrolipoyllysine (R02570, EC 2.3.1.61). Catalysed by 2-oxoglutarate dehydrogenase E2 component (dihydrolipoamide succinyltransferase): 6551808.
Step 6: Enzyme N6-(dihydrolipoyl)lysine <=> Enzyme N6-(lipoyl)lysine. Enzyme N6-(dihydrolipoyl)lysine + NAD+ <=> Enzyme N6-(lipoyl)lysine + NADH + H+ (R07618, EC 1.8.1.4). Catalysed by dihydrolipoyl dehydrogenase: 6546358.
Step 7: Succinyl-CoA <=> Succinate. GTP + Succinate + CoA <=> GDP + Orthophosphate + Succinyl-CoA (R00432, EC 6.2.1.4). Catalysed by succinyl-CoA synthetase alpha subunit: Scsalpha1 (6546384), Scsalpha2 (6554041); succinyl-CoA synthetase beta subunit: ScsbetaG (6544358), ScsbetaA (6552437). Alternatively: ITP + Succinate + CoA <=> IDP + Orthophosphate + Succinyl-CoA (R00727, EC 6.2.1.4). Catalysed by succinyl-CoA synthetase alpha subunit: Scsalpha1, Scsalpha2; succinyl-CoA synthetase beta subunit: ScsbetaG, ScsbetaA.
Step 8: Succinate <=> Fumarate. Quinone + Succinate <=> Hydroquinone + Fumarate (R02164, EC 1.3.5.1). Catalysed by succinate dehydrogenase (ubiquinone) flavoprotein subunit: SdhAL (6544707), SdhA (6547422); succinate dehydrogenase (ubiquinone) iron-sulfur subunit: SdhB (6541693), SdhBL (6550215); succinate dehydrogenase (ubiquinone) cytochrome b560 subunit: SdhC (6551785), SdhCL (6551897); succinate dehydrogenase (ubiquinone) membrane anchor subunit: SdhD (6554249).
Step 9: Fumarate <=> (S)-Malate. (S)-Malate <=> Fumarate + H2O (R01082, EC 4.2.1.2). Catalysed by fumarate hydratase, class II: 26527022, 6544586, 6551485, 6551486.
Step 10: (S)-Malate <=> Oxaloacetate. (S)-Malate + NAD+ <=> Oxaloacetate + NADH + H+ (R00342, EC 1.1.1.37). Catalysed by malate dehydrogenase: Mdh1 (6542444); malate dehydrogenase: 6545014, 6545015, Mdh2 (6551932).

Pentose phosphate pathway (Pentose phosphate cycle) (module M00004, complete in this genome)
Step 1: beta-D-Glucose 6-phosphate <=> D-Glucono-1,5-lactone 6-phosphate. beta-D-Glucose 6-phosphate + NADP+ <=> D-Glucono-1,5-lactone 6-phosphate + NADPH + H+ (R02736, EC 1.1.1.363, 1.1.1.49). Catalysed by glucose-6-phosphate 1-dehydrogenase: 6544284, Zw (6550494). Alternatively: beta-D-Glucose 6-phosphate + NAD+ <=> D-Glucono-1,5-lactone 6-phosphate + NADH + H+ (R10907, EC 1.1.1.363). Catalysed by glucose-6-phosphate 1-dehydrogenase: 6544284, Zw.
Step 2: D-Glucono-1,5-lactone 6-phosphate <=> 6-Phospho-D-gluconate. D-Glucono-1,5-lactone 6-phosphate + H2O <=> 6-Phospho-D-gluconate (R02035, EC 3.1.1.31). Catalysed by 6-phosphogluconolactonase: 6551414.
Step 3: 6-Phospho-D-gluconate <=> D-Ribulose 5-phosphate. 6-Phospho-D-gluconate + NADP+ <=> D-Ribulose 5-phosphate + CO2 + NADPH + H+ (R01528, EC 1.1.1.44). Catalysed by 6-phosphogluconate dehydrogenase: Pgd (6555625). Alternatively: 6-Phospho-D-gluconate + NAD+ <=> D-Ribulose 5-phosphate + CO2 + NADH + H+ (R10221, EC 1.1.1.343). Catalysed by 6-phosphogluconate dehydrogenase: Pgd.
Step 4: D-Ribulose 5-phosphate <=> D-Xylulose 5-phosphate (R01529, EC 5.1.3.1). Catalysed by ribulose-phosphate 3-epimerase: Rpe (6542147).
Step 5: From the product of step 3: D-Ribulose 5-phosphate <=> D-Ribose 5-phosphate. D-Ribose 5-phosphate <=> D-Ribulose 5-phosphate (R01056, EC 5.3.1.6). Catalysed by ribose 5-phosphate isomerase A: Rpi (6547762).
Step 6: D-Ribose 5-phosphate + D-Xylulose 5-phosphate <=> Sedoheptulose 7-phosphate + D-Glyceraldehyde 3-phosphate. Sedoheptulose 7-phosphate + D-Glyceraldehyde 3-phosphate <=> D-Ribose 5-phosphate + D-Xylulose 5-phosphate (R01641, EC 2.2.1.1). Catalysed by transketolase: 6546307, 6552447.
Step 7: Sedoheptulose 7-phosphate + D-Glyceraldehyde 3-phosphate <=> D-Erythrose 4-phosphate + D-Fructose 6-phosphate (R08575, EC 2.2.1.2). Catalysed by transaldolase: Taldo (6548005).
Step 8: D-Erythrose 4-phosphate + D-Xylulose 5-phosphate <=> D-Fructose 6-phosphate + D-Glyceraldehyde 3-phosphate. D-Fructose 6-phosphate + D-Glyceraldehyde 3-phosphate <=> D-Erythrose 4-phosphate + D-Xylulose 5-phosphate (R01067, EC 2.2.1.1). Catalysed by transketolase: 6546307, 6552447.
Step 9: D-Fructose 6-phosphate <=> alpha-D-Glucose 6-phosphate. alpha-D-Glucose 6-phosphate <=> D-Fructose 6-phosphate (R13199, EC 5.3.1.9). Catalysed by glucose-6-phosphate isomerase: Pgi (6541849).
